MEintmetabat283Balanced (celawson87/reverseEcology): Glycolysis and Gluconeogenesis, including Archaeal enzymes|Formaldehyde assimilation: Ribulose monophosphate pathway|Glycolysis and Gluconeogenesis|Sucrose Metabolism
Organism: an organism or community that the file does not name
3 reactions and 1 gene.

1. D-Glucose-6-phosphate ketol-isomerase, EC 5.3.1.9
   D-glucose-6-phosphate <-> D-fructose-6-phosphate  (cytoplasm)
   Genes: kb|g.236091.CDS.545

2. beta-D-Glucose 6-phosphate ketol-isomerase, EC 5.3.1.9
   beta-D-Glucose 6-phosphate <-> D-fructose-6-phosphate  (cytoplasm)
   Genes: kb|g.236091.CDS.545

3. alpha-D-Glucose 6-phosphate ketol-isomerase, EC 5.1.3.15, 5.3.1.9
   D-glucose-6-phosphate <-> beta-D-Glucose 6-phosphate  (cytoplasm)
   Genes: kb|g.236091.CDS.545